Pentose phosphate pathway in an organism or community that the file does not name
Subsystem of C_saccharolyticum (cdanielmachado/carveme_paper), a genome-scale metabolic model of an organism or community that the file does not name. It holds 12 reactions and 14 genes.
The model file names no subsystems; reactions are grouped by the subsystem or pathway that their identifiers have in BiGG, VMH, KEGG or MetaCyc, so a group may be only a fragment of its pathway.

- D-Glucose 6-phosphate + Nicotinamide adenine dinucleotide phosphate <=> 6-phospho-D-glucono-1,5-lactone + H+ + Nicotinamide adenine dinucleotide phosphate - reduced in the cytosol. Glucose 6-phosphate dehydrogenase (EC 1.1.1.49), no gene assigned.
- 6-phospho-D-glucono-1,5-lactone + H2O => 6-Phospho-D-gluconate + H+ in the cytosol. 6-phosphogluconolactonase (EC 3.1.1.31), encoded by ADL06408_1.
- 6-Phospho-D-gluconate => 2-Dehydro-3-deoxy-D-gluconate 6-phosphate + H2O in the cytosol. 6-phosphogluconate dehydratase (EC 4.2.1.12), encoded by ADL04087_1.
- 2-Dehydro-3-deoxy-D-gluconate 6-phosphate => Glyceraldehyde 3-phosphate + Pyruvate in the cytosol. 2-dehydro-3-deoxy-phosphogluconate aldolase (EC 4.1.2.55), encoded by ADL04250_1.
- Glyceraldehyde 3-phosphate + Sedoheptulose 7-phosphate <=> D-Erythrose 4-phosphate + D-Fructose 6-phosphate in the cytosol. Transaldolase (EC 2.2.1.2), encoded by ADL03549_1.
- Sedoheptulose 1,7-bisphosphate <=> Dihydroxyacetone phosphate + D-Erythrose 4-phosphate in the cytosol. Sedoheptulose 1,7-bisphosphate D-glyceraldehyde-3-phosphate-lyase (EC 4.1.2.13), encoded by ADL03235_1.
- D-Erythrose 4-phosphate + D-Xylulose 5-phosphate <=> D-Fructose 6-phosphate + Glyceraldehyde 3-phosphate in the cytosol. Transketolase (EC 2.2.1.1), encoded by ADL02715_1 or (ADL02694_1 and ADL02695_1) or (ADL06622_1 and ADL06623_1).
- Alpha-D-Ribose 5-phosphate + D-Xylulose 5-phosphate <=> Glyceraldehyde 3-phosphate + Sedoheptulose 7-phosphate in the cytosol. Transketolase (EC 2.2.1.1), encoded by ADL02715_1 or (ADL02694_1 and ADL02695_1) or (ADL06622_1 and ADL06623_1).
- ATP + Sedoheptulose 7-phosphate => ADP + H+ + Sedoheptulose 1,7-bisphosphate in the cytosol. Phosphofructokinase (s7p) (EC 2.7.1.11), encoded by ADL03706_1.
- D-Glucose 6-phosphate <=> Beta D glucose 6 phosphate in the cytosol. Glucose 6 phosphate isomerase (EC 5.3.1.9), encoded by ADL02700_1.
- Alpha-D-Ribose 5-phosphate <=> D-Ribulose 5-phosphate in the cytosol. Ribose-5-phosphate isomerase (EC 5.3.1.6), encoded by ADL06406_1.
- D-Ribulose 5-phosphate <=> D-Xylulose 5-phosphate in the cytosol. Ribulose 5-phosphate 3-epimerase (EC 5.1.3.1), encoded by ADL04697_1.

Genes: ADL04250_1, ADL04087_1, ADL03235_1, ADL02700_1, ADL03706_1, ADL06408_1, ADL04697_1, ADL06406_1, ADL03549_1, ADL02715_1, ADL02694_1, ADL02695_1, ADL06622_1, ADL06623_1